# Glycerolipid metabolism - Staphylococcus aureus subsp. aureus ST398 (MRSA)
KEGG pathway sug00561
Organism: Staphylococcus aureus subsp. aureus ST398 (MRSA) (Prokaryotes > Bacteria > Bacilli > Staphylococcus)
Projected from a reference pathway through KEGG orthologs, so not all of it need apply to this organism.
Class: Metabolism > Lipid metabolism

Acylglycerol degradation (module M00098, partly present)
(1) Triacylglycerol => 1,2-Diacyl-sn-glycerol. Triacylglycerol + H2O <=> 1,2-Diacyl-sn-glycerol + Fatty acid (R02250, EC 3.1.1.3). Catalysed by triacylglycerol lipase: SAPIG0333, SAPIG2721.
(2) 1,2-Diacyl-sn-glycerol => 1-Acylglycerol. 1,2-Diacyl-sn-glycerol + H2O <=> 1-Acylglycerol + Fatty acid (R02687, EC 3.1.1.3). Catalysed by triacylglycerol lipase: SAPIG0333, SAPIG2721.
(3) 1-Acylglycerol => Glycerol. Reaction R01351. No gene is listed for this step.

Further reactions
  1-Acyl-sn-glycerol 3-phosphate => Phosphatidate. Phosphatidate + CoA <=> 1-Acyl-sn-glycerol 3-phosphate + Acyl-CoA (R02241, EC 2.3.1.51). Catalysed by 1-acyl-sn-glycerol-3-phosphate acyltransferase: SAPIG1779.
  Glycerol => sn-Glycerol 3-phosphate. ATP + Glycerol <=> ADP + sn-Glycerol 3-phosphate (R00847, EC 2.7.1.30). Catalysed by glycerol kinase: glpK (SAPIG1302).
  Acyl phosphate + sn-Glycerol 3-phosphate => 1-Acyl-sn-glycerol 3-phosphate. Acyl phosphate + sn-Glycerol 3-phosphate <=> 1-Acyl-sn-glycerol 3-phosphate + Orthophosphate (R12241, EC 2.3.1.275). Catalysed by acyl phosphate:glycerol-3-phosphate acyltransferase: SAPIG1355.
  1,2-Diacyl-sn-glycerol => Phosphatidate. ATP + 1,2-Diacyl-sn-glycerol <=> ADP + Phosphatidate (R02240, EC 2.7.1.107). Catalysed by diacylglycerol kinase (ATP): SAPIG1991.
  1,2-Diacyl-sn-glycerol => 3-D-Glucosyl-1,2-diacylglycerol. UDP-glucose + 1,2-Diacyl-sn-glycerol <=> UDP + 3-D-Glucosyl-1,2-diacylglycerol (R02689, EC 2.4.1.315). Catalysed by processive 1,2-diacylglycerol beta-glucosyltransferase: SAPIG1013.
  3-D-Glucosyl-1,2-diacylglycerol => Diglucosyldiacylglycerol. 3-D-Glucosyl-1,2-diacylglycerol + UDP-glucose <=> Diglucosyldiacylglycerol + UDP (R04377, EC 2.4.1.315). Catalysed by processive 1,2-diacylglycerol beta-glucosyltransferase: SAPIG1013.
  Diglucosyldiacylglycerol => Glycerophosphoglycoglycerolipid. Phosphatidylglycerol + Diglucosyldiacylglycerol <=> 1,2-Diacyl-sn-glycerol + Glycerophosphoglycoglycerolipid (R05081, EC 2.7.8.20). Catalysed by lipoteichoic acid synthase: SAPIG0796.
  alpha-Kojibiosyldiacylglycerol => Glycerophosphoglycoglycerolipid. Phosphatidylglycerol + alpha-Kojibiosyldiacylglycerol <=> 1,2-Diacyl-sn-glycerol + Glycerophosphoglycoglycerolipid (R10849, EC 2.7.8.20). Catalysed by lipoteichoic acid synthase: SAPIG0796.
  Glycerone => Glycerone phosphate. Phosphoenolpyruvate + Glycerone <=> Pyruvate + Glycerone phosphate (R01012, EC 2.7.1.121). Catalysed by phosphoenolpyruvate---glycerone phosphotransferase subunit DhaK: dhaK (SAPIG0728); phosphoenolpyruvate---glycerone phosphotransferase subunit DhaL: SAPIG0729; phosphoenolpyruvate---glycerone phosphotransferase subunit DhaM: SAPIG0730.
  D-Glyceraldehyde <=> D-Glycerate. D-Glyceraldehyde + NAD+ + H2O <=> D-Glycerate + NADH + H+ (R01752, EC 1.2.1.3). Catalysed by aldehyde dehydrogenase (NAD+): SAPIG0181, SAPIG2164.
  D-Glycerate => 2-Phospho-D-glycerate. D-Glycerate + ATP <=> 2-Phospho-D-glycerate + ADP (R08572, EC 2.7.1.165). Catalysed by glycerate 2-kinase: SAPIG0818, SAPIG2484.
  Acyl-[acyl-carrier protein] => Acyl phosphate. Acyl-[acyl-carrier protein] + Orthophosphate <=> Acyl phosphate + Acyl-carrier protein (R12240, EC 2.3.1.274). Catalysed by phosphate acyltransferase: plsX (SAPIG1228).
